PWY66-429 in an organism or community that the file does not name
Subsystem of filtered-Reactions.tbl (DriesClose/Validation-PaRMMoSaHN), a genome-scale metabolic model of an organism or community that the file does not name. It holds 9 reactions and 7 genes.

reaction | equation | compartment | EC | gene rule | PMID
Octanoyl-[acyl-carrier protein]:malonyl-[acyl-carrier-protein] C-acyltransferase (decarboxylating) | H+ + Octanoyl-ACP + Malonyl-acyl-carrierprotein- → CO2 + 3-oxodecanoyl-acp + ACP | cytosol | 2.3.1.179, 2.3.1.41 | EGBHEG_11405 or EGBHEG_18875 or EGBHEG_18885 or EGBHEG_18895 or EGBHEG_25505 or EGBHEG_25510 or EGBHEG_25580 | -
acetyl-CoA:[acyl-carrier-protein] S-acetyltransferase | Acetyl-CoA + ACP ⇌ CoA + Acetyl-ACP | cytosol | 2.3.1.180 | EGBHEG_18875 or EGBHEG_18885 or EGBHEG_25580 | -
Acyl-[acyl-carrier-protein]:malonyl-[acyl-carrier-protein] C-acyltransferase (decarboxylating) | H+ + Malonyl-acyl-carrierprotein- + Acetyl-ACP → CO2 + Acetoacetyl-ACP + ACP | cytosol | 2.3.1.179, 2.3.1.41 | EGBHEG_11405 or EGBHEG_18875 or EGBHEG_18885 or EGBHEG_18895 or EGBHEG_25505 or EGBHEG_25510 or EGBHEG_25580 | -
Malonyl-CoA:[acyl-carrier-protein] S-malonyltransferase | Malonyl-CoA + ACP → CoA + Malonyl-acyl-carrierprotein- | cytosol | 2.3.1.39 | EGBHEG_18885 | -
Tetradecanoyl-[acyl-carrier protein]:malonyl-[acyl-carrier-protein] C-acyltransferase (decarboxylating) | H+ + Myristoyl-ACP + Malonyl-acyl-carrierprotein- → CO2 + 3-oxohexadecanoyl-acp + ACP | cytosol | 2.3.1.179, 2.3.1.41 | EGBHEG_11405 or EGBHEG_18875 or EGBHEG_18885 or EGBHEG_18895 or EGBHEG_25505 or EGBHEG_25510 or EGBHEG_25580 | -
dodecanoyl-[acyl-carrier-protein]:malonyl-[acyl-carrier-protein] C-acyltransferase (decarboxylating) | H+ + Dodecanoyl-ACP + Malonyl-acyl-carrierprotein- → CO2 + 3-oxotetradecanoyl-acp + ACP | cytosol | 2.3.1.179, 2.3.1.41 | EGBHEG_11405 or EGBHEG_18875 or EGBHEG_18885 or EGBHEG_18895 or EGBHEG_25505 or EGBHEG_25510 or EGBHEG_25580 | -
butyryl-[acyl-carrier protein]:malonyl-[acyl-carrier-protein] C-acyltransferase (decarboxylating) | H+ + Butyryl-ACP + Malonyl-acyl-carrierprotein- → CO2 + 3-Oxohexanoyl-[acp] + ACP | cytosol | 2.3.1.179, 2.3.1.41 | EGBHEG_11405 or EGBHEG_18875 or EGBHEG_18885 or EGBHEG_18895 or EGBHEG_25505 or EGBHEG_25510 or EGBHEG_25580 | -
Decanoyl-[acyl-carrier protein]:malonyl-[acyl-carrier-protein] C-acyltransferase (decarboxylating) | H+ + Decanoyl-ACP + Malonyl-acyl-carrierprotein- → CO2 + 3-oxododecanoyl-acp + ACP | cytosol | 2.3.1.179, 2.3.1.41 | EGBHEG_11405 or EGBHEG_18875 or EGBHEG_18885 or EGBHEG_18895 or EGBHEG_25505 or EGBHEG_25510 or EGBHEG_25580 | -
hexanoyl-[acyl-carrier protein]:malonyl-[acyl-carrier-protein] C-acyltransferase (decarboxylating) | H+ + Hexanoyl-ACP + Malonyl-acyl-carrierprotein- → CO2 + 3-oxooctanoyl-acp + ACP | cytosol | 2.3.1.179, 2.3.1.41 | EGBHEG_11405 or EGBHEG_18875 or EGBHEG_18885 or EGBHEG_18895 or EGBHEG_25505 or EGBHEG_25510 or EGBHEG_25580 | -